762967.3 (emmamglass/ProbioticsAndWomensHealth): Amino sugar and nucleotide sugar metabolism
Organism: Sutterella parvirubra YIT 11816
8 reactions and 6 genes.
The model file names no subsystems; reactions are grouped by the subsystem or pathway that their identifiers have in BiGG, VMH, KEGG or MetaCyc, so a group may be only a fragment of its pathway.
The model names genes by KEGG entries, such as sutt:SUTMEG_18830. These are probably homologs, not this organism's own genes.

1. chitobiose N-acetylglucosaminohydrolase, EC 3.2.1.52
   Chitobiose + H2O <=> 2 N-Acetyl-beta-D-glucosamine  (cytosol)
   Genes: sutt:SUTMEG_18830

2. N-Acetyl-D-glucosamine-6-phosphate amidohydrolase, EC 3.5.1.25
   N-Acetyl-D-glucosamine 6-phosphate + H2O <=> Acetate + D-Glucosamine phosphate  (cytosol)
   Genes: paej:H70737_19730

3. Phosphoglucosamine Mutase, EC 5.4.2.10
   D-Glucosamine phosphate <=> D-Glucosamine1-phosphate  (cytosol)
   Genes: sutt:SUTMEG_20110

4. Glucosamine-1-Phosphate N-Acetyltransferase, EC 2.3.1.157
   Acetyl-CoA + D-Glucosamine1-phosphate => CoA + H+ + N-Acetyl-D-glucosamine1-phosphate  (cytosol)
   Genes: sutk:FG381_08100

5. Udp-N-Acetylglucosamine Diphosphorylase, EC 2.7.7.23
   N-Acetyl-D-glucosamine1-phosphate + UTP <=> PPi + UDP-N-acetylglucosamine  (cytosol)
   Genes: sutk:FG381_08100

6. Phosphoenolpyruvate:Udp-N-Acetyl-D-Glucosamine 1-Carboxyvinyl-Transferase, EC 2.5.1.7
   UDP-N-acetylglucosamine + Phosphoenolpyruvate => UDP-N-acetylglucosamine enolpyruvate + Phosphate  (cytosol)
   Genes: sutt:SUTMEG_03300

7. UDP-N-acetylmuramate:NADP+ oxidoreductase, EC 1.1.1.158, 1.3.1.98
   NADP + UDP-MurNAc <=> NADPH + H+ + UDP-N-acetylglucosamine enolpyruvate  (cytosol)
   Genes: sutt:SUTMEG_07490

8. UDP-N-acetylmuramate:NADP+ oxidoreductase, EC 1.1.1.158, 1.3.1.98
   UDP-MurNAc + NAD <=> NADH + H+ + UDP-N-acetylglucosamine enolpyruvate  (cytosol)
   Genes: sutt:SUTMEG_07490

Genes: sutt:SUTMEG_03300, sutt:SUTMEG_20110, sutt:SUTMEG_18830, paej:H70737_19730, sutt:SUTMEG_07490, sutk:FG381_08100